One subsystem of KBase model GCF_000011065.1, a genome-scale metabolic model of Bacteroides thetaiotaomicron VPI-5482: 6 reactions and 10 genes.
The model file names no subsystems; reactions are grouped by the subsystem or pathway that their identifiers have in BiGG, VMH, KEGG or MetaCyc, so a group may be only a fragment of its pathway.

1. (S)-methylmalonyl-CoA carboxy-lyase (propanoyl-CoA-forming), EC 4.1.1.41, 4.1.1.94, 7.2.4.3
   H+ + D-methylmalonyl-CoA -> CO2 + Propionyl-CoA  (cytosol)
   Genes: (BT_1689 and BT_4415) or BT_1686

2. propanoyl-CoA:formate C-propanoyltransferase, EC 2.3.1.-, 2.3.1.54
   CoA + 2-Oxobutyrate <-> Formate + Propionyl-CoA  (cytosol)
   Genes: BT_4738 and BT_2955

3. propanoyl-CoA:phosphate propanoyltransferase, EC 2.3.1.-, 2.3.1.222, 2.3.1.8
   Phosphate + Propionyl-CoA <-> CoA + Propionyl phosphate  (cytosol)
   Genes: BT_3692

4. ATP:propanoate phosphotransferase, EC 2.7.2.1, 2.7.2.15
   ATP + Propionate <-> ADP + Propionyl phosphate  (cytosol)
   Genes: BT_3693

5. glycerone-phosphate phosphate-lyase (methylglyoxal-forming), EC 4.2.3.3
   Glycerone-phosphate -> Phosphate + 2-Oxopropanal  (cytosol)
   Genes: BT_1098 and BT_2150

6. Propane-1,2-diol:NAD+ oxidoreductase, EC 1.1.1.77
   NAD + 1,2-Propanediol <-> NADH + H+ + L-Lactaldehyde  (cytosol)
   Genes: BT_3767

Genes: BT_1689, BT_4415, BT_1686, BT_4738, BT_2955, BT_1098, BT_2150, BT_3692, BT_3767, BT_3693

Subsystem: Propanoate metabolism